Transport in an organism or community that the file does not name (part 2 of 2)
Subsystem of SRR9220556.asm1 (Gibbons-Lab/2021_microbiome_course_data), a genome-scale metabolic model of an organism or community that the file does not name. It holds 230 reactions and 247 genes.
The model file names no subsystems; reactions are grouped by the subsystem or pathway that their identifiers have in BiGG, VMH, KEGG or MetaCyc, so a group may be only a fragment of its pathway.

117. L-leucine transport in via sodium symport (LEUt4rpp)
   L-Leucine [periplasm] + Sodium [periplasm] <=> L-Leucine [cytosol] + Sodium [cytosol]
   Genes: k141_146_103

118. L leucine reversible transport via proton symport (LEUt2r)
   H+ [extracellular space] + L-Leucine [extracellular space] => H+ [cytosol] + L-Leucine [cytosol]
   Genes: k141_146_103

119. Lipoate transport via proton symport (LIPOPBt)
   H+ [extracellular space] + Lipoate [extracellular space] => H+ [cytosol] + Lipoate [cytosol]
   Genes: k141_34_156

120. Laminoribiose transport via ABC-transporter (LMN2abc)
   ATP [cytosol] + H2O [cytosol] + Laminaribiose [extracellular space] => ADP [cytosol] + H+ [cytosol] + Laminaribiose [cytosol] + Phosphate [cytosol]
   Genes: (k141_122_44 and k141_159_31) or (k141_135_104 and k141_135_105 and k141_135_106)

121. Tripeptide transport (LYSGLUGLYtr)
   ATP [cytosol] + H2O [cytosol] + Lysine-glutamine-glycine tripeptide [extracellular space] => ADP [cytosol] + H+ [cytosol] + Lysine-glutamine-glycine tripeptide [cytosol] + Phosphate [cytosol]
   Genes: k141_129_122

122. L lysine transport out via proton antiport reversible (LYSt3r)
   H+ [extracellular space] + L-Lysine [cytosol] => H+ [cytosol] + L-Lysine [extracellular space]
   Genes: k141_82_84 or k141_97_57

123. MALTHPabc
   ATP [cytosol] + H2O [cytosol] + Maltoheptaose [extracellular space] => ADP [cytosol] + H+ [cytosol] + Maltoheptaose [cytosol] + Phosphate [cytosol]
   Genes: k141_135_106 and k141_49_112

124. Maltohexaose transport via ABC system (MALTHXabc)
   ATP [cytosol] + H2O [cytosol] + Maltohexaose [extracellular space] => ADP [cytosol] + H+ [cytosol] + Maltohexaose [cytosol] + Phosphate [cytosol]
   Genes: k141_135_105 and k141_135_106 and k141_49_112

125. Maltotriose transport via ABC system (MALTTRabc), EC 3.6.3
   ATP [cytosol] + H2O [cytosol] + Maltotriose [extracellular space] => ADP [cytosol] + H+ [cytosol] + Maltotriose [cytosol] + Phosphate [cytosol]
   Genes: (k141_135_104 and k141_135_106) or (k141_135_104 and k141_135_105 and k141_135_106) or (k141_135_105 and k141_135_106 and k141_49_112)

126. Maltose transport via ABC system (MALTabc), EC 3.6.3.19
   ATP [cytosol] + H2O [cytosol] + Maltose [extracellular space] => ADP [cytosol] + H+ [cytosol] + Maltose [cytosol] + Phosphate [cytosol]
   Genes: k141_135_106 or k141_49_112 or k141_49_113 or (k141_135_104 and k141_135_106) or (k141_135_105 and k141_135_106) or (k141_135_105 and k141_49_113) or (k141_135_106 and k141_49_112) or (k141_135_104 and k141_135_105 and k141_135_106) or (k141_135_106 and k141_49_112 and k141_49_114)

127. Maltose transport via PEP:Pyr PTS (MALTpts)
   Maltose [extracellular space] + Phosphoenolpyruvate [cytosol] => Maltose 6'-phosphate [cytosol] + Pyruvate [cytosol]
   Genes: (k141_129_108 and k141_86_144) or (k141_85_26 and k141_86_143) or (k141_184_13 and k141_186_51 and k141_86_143)

128. L malate reversible transport via proton symport (MALt2r)
   H+ [extracellular space] + L-Malate [extracellular space] => H+ [cytosol] + L-Malate [cytosol]
   Genes: k141_155_54 or k141_77_69 or k141_81_5 or k141_91_116

129. Namalate symporter (MALt4)
   L-Malate [extracellular space] + Sodium [extracellular space] => L-Malate [cytosol] + Sodium [cytosol]
   Genes: k141_155_54

130. Na+/malate symporter (MALt5)
   L-Malate [extracellular space] + Sodium [extracellular space] => L-Malate [periplasm] + Sodium [periplasm]
   Genes: k141_91_116

131. D-mannose transport via PEP:Pyr PTS (MANpts)
   D-Mannose [extracellular space] + Phosphoenolpyruvate [cytosol] => D-Mannose 6-phosphate [cytosol] + Pyruvate [cytosol]
   Genes: k141_106_166 or (k141_106_164 and k141_178_81) or (k141_12_18 and k141_12_19) or (k141_139_118 and k141_86_143) or (k141_178_81 and k141_86_143) or (k141_178_82 and k141_86_143) or (k141_178_83 and k141_86_143) or (k141_106_163 and k141_135_120 and k141_178_81) or (k141_106_164 and k141_135_121 and k141_178_81) or (k141_106_230 and k141_12_18 and k141_12_19) or (k141_139_118 and k141_186_51 and k141_86_143) or (k141_106_164 and k141_135_121 and k141_178_81 and k141_178_83)

132. Melibiose transport via ABC system (import) (MELIBabc)
   ATP [cytosol] + H2O [cytosol] + Melibiose [extracellular space] => ADP [cytosol] + H+ [cytosol] + Melibiose [cytosol] + Phosphate [cytosol]
   Genes: k141_135_104 and k141_135_105 and k141_135_106

133. D-methionine transport via ABC system (METDabc)
   ATP [cytosol] + H2O [cytosol] + D-Methionine [extracellular space] => ADP [cytosol] + H+ [cytosol] + D-Methionine [cytosol] + Phosphate [cytosol]
   Genes: (k141_142_59 and k141_142_60) or (k141_142_58 and k141_142_59 and k141_142_60) or (k141_142_59 and k141_142_60 and k141_45_10) or (k141_29_14 and k141_29_15 and k141_86_55)

134. L-Methionine S-oxide transport via ABC system (METSOX1abc)
   ATP [cytosol] + H2O [cytosol] + L-Methionine Sulfoxide [extracellular space] => ADP [cytosol] + H+ [cytosol] + L-Methionine Sulfoxide [cytosol] + Phosphate [cytosol]
   Genes: k141_142_59 or (k141_142_58 and k141_142_59)

135. L-Methionine R-oxide transport via ABC system (METSOX2abc)
   ATP [cytosol] + H2O [cytosol] + L-methionine-R-sulfoxide [extracellular space] => ADP [cytosol] + H+ [cytosol] + L-methionine-R-sulfoxide [cytosol] + Phosphate [cytosol]
   Genes: k141_142_59 or (k141_142_58 and k141_142_59)

136. L methionine R oxide transport via ABC system (METSRabc)
   ATP [cytosol] + H2O [cytosol] + L methionine R oxide [extracellular space] => ADP [cytosol] + H+ [cytosol] + L methionine R oxide [cytosol] + Phosphate [cytosol]
   Genes: (k141_142_58 and k141_142_59 and k141_142_60) or (k141_29_14 and k141_29_15 and k141_86_55)

137. L methionine S oxide transport via ABC system (METSabc)
   ATP [cytosol] + H2O [cytosol] + L Methionine S oxide [extracellular space] => ADP [cytosol] + H+ [cytosol] + L Methionine S oxide [cytosol] + Phosphate [cytosol]
   Genes: (k141_142_58 and k141_142_59 and k141_142_60) or (k141_29_14 and k141_29_15 and k141_86_55)

138. L-methionine transport via ABC system (METabc)
   ATP [cytosol] + H2O [cytosol] + L-Methionine [extracellular space] => ADP [cytosol] + H+ [cytosol] + L-Methionine [cytosol] + Phosphate [cytosol]
   Genes: k141_142_59 or k141_18_86 or k141_29_14 or k141_29_15 or k141_91_76 or (k141_142_58 and k141_142_59) or (k141_142_59 and k141_142_60) or (k141_142_58 and k141_142_59 and k141_142_60) or (k141_142_59 and k141_142_60 and k141_45_10) or (k141_29_14 and k141_29_15 and k141_86_55)

139. Mannitol transport via PEP:Pyr PTS (MNLpts)
   D-Mannitol [extracellular space] + Phosphoenolpyruvate [cytosol] => D-Mannitol 1-phosphate [cytosol] + Pyruvate [cytosol]
   Genes: (k141_139_120 and k141_52_7) or (k141_52_7 and k141_86_143) or (k141_139_120 and k141_52_7 and k141_86_143)

140. Methanesulfonate transport via ABC system (MSO3abc)
   ATP [cytosol] + H2O [cytosol] + Methanesulfonate [extracellular space] => ADP [cytosol] + H+ [cytosol] + Methanesulfonate [cytosol] + Phosphate [cytosol]
   Genes: k141_18_94 and k141_5_6

141. NADH: quinone oxidoreductas, NQR-type (NADHNQR)
   4 H+ [cytosol] + Sodium [cytosol] + NADH [cytosol] + Ubiquinone-8 [cytosol] => 3 H+ [periplasm] + Sodium [periplasm] + NAD+ [cytosol] + Ubiquinol-8 [cytosol]
   Genes: k141_129_119

142. Sodium proton antiporter (H:NA is 2) (NAt3_2)
   2 H+ [extracellular space] + Sodium [cytosol] => 2 H+ [cytosol] + Sodium [extracellular space]
   Genes: k141_49_13 or k141_86_25

143. Nitrate transport in via proton symport (NO3t2)
   H+ [extracellular space] + Nitrate [extracellular space] => H+ [cytosol] + Nitrate [cytosol]
   Genes: k141_159_48 or k141_86_211

144. Octadecanoate transport via proton symport (OCDCAt2pp)
   H+ [periplasm] + Octadecanoate (n-C18:0) [periplasm] => H+ [cytosol] + Octadecanoate (n-C18:0) [cytosol]
   Genes: k141_86_93

145. Octadecenoate transport via proton symport (OCDCEAt2pp)
   H+ [periplasm] + Octadecenoate (n-C18:1) [periplasm] => H+ [cytosol] + Octadecenoate (n-C18:1) [cytosol]
   Genes: k141_86_93

146. L phenylalanine reversible transport via proton symport (PHEt2r)
   H+ [extracellular space] + L-Phenylalanine [extracellular space] => H+ [cytosol] + L-Phenylalanine [cytosol]
   Genes: k141_34_29 or k141_81_72

147. PIMEtr
   Pimelate [extracellular space] => Pimelate [cytosol]

148. Phosphate transport via ABC system (PIabc), EC 3.6.3.27
   ATP [cytosol] + H2O [cytosol] + Phosphate [extracellular space] => ADP [cytosol] + H+ [cytosol] + 2 Phosphate [cytosol]
   Genes: k141_106_22 or k141_85_64 or k141_85_65 or k141_85_66 or (k141_85_64 and k141_85_65) or (k141_85_64 and k141_85_66) or (k141_85_64 and k141_91_75) or (k141_85_64 and k141_85_65 and k141_85_66)

149. Phosphate transport in/out via three Na+ symporter (PIt7)
   3 Sodium [extracellular space] + Phosphate [extracellular space] => 3 Sodium [cytosol] + Phosphate [cytosol]
   Genes: k141_81_187

150. Diphosphate transport in via ABC system (PPIabc)
   ATP [cytosol] + H2O [cytosol] + Diphosphate [extracellular space] => ADP [cytosol] + H+ [cytosol] + Phosphate [cytosol] + Diphosphate [cytosol]
   Genes: k141_85_64

151. Diphosphate transporter, (PPItex)
   H+ [extracellular space] + Diphosphate [extracellular space] => H+ [cytosol] + Diphosphate [cytosol]
   Genes: k141_106_22

152. Tripeptide Opp3 transport (PROHISGLUtr)
   ATP [cytosol] + H2O [cytosol] + Proline-histidine-glutamine tripeptide [extracellular space] => ADP [cytosol] + H+ [cytosol] + Phosphate [cytosol] + Proline-histidine-glutamine tripeptide [cytosol]
   Genes: k141_159_28 and k141_159_29 and k141_159_30 and k141_159_31 and k141_91_53

153. L-proline transport via ABC system (PROabc)
   ATP [cytosol] + H2O [cytosol] + L-Proline [extracellular space] => ADP [cytosol] + H+ [cytosol] + Phosphate [cytosol] + L-Proline [cytosol]
   Genes: k141_139_75 or k141_146_3 or k141_18_86 or k141_29_14 or k141_29_15 or k141_91_76 or (k141_139_74 and k141_139_75) or (k141_68_23 and k141_68_24)

154. Putrescine transport via ABC system (PTRCabc), EC 3.6.3.31
   ATP [cytosol] + H2O [cytosol] + Putrescine [extracellular space] => ADP [cytosol] + H+ [cytosol] + Phosphate [cytosol] + Putrescine [cytosol]
   Genes: k141_181_33 or k141_186_76 or k141_33_17 or (k141_186_73 and k141_186_74 and k141_186_76) or (k141_186_73 and k141_186_74 and k141_186_76 and k141_33_18) or (k141_186_73 and k141_186_76 and k141_33_18 and k141_33_19) or (k141_186_74 and k141_186_75 and k141_186_76 and k141_33_16)

155. Agmatine/putrescine antiporter (periplasm) (AGMPTRCtpp)
   Agmatine [periplasm] + Putrescine [cytosol] <=> Agmatine [cytosol] + Putrescine [periplasm]
   Genes: k141_155_17

156. L-rhamnose transport (ATP-dependent) (RMNabc)
   ATP [cytosol] + H2O [cytosol] + L-Rhamnose [extracellular space] => ADP [cytosol] + H+ [cytosol] + Phosphate [cytosol] + L-Rhamnose [cytosol]
   Genes: k141_159_29 and k141_77_54 and k141_77_55

157. Salicin transport via PEP:Pyr PTS (SALCpts)
   Phosphoenolpyruvate [cytosol] + Salicin [extracellular space] => Pyruvate [cytosol] + Salicin 6-phosphate [cytosol]
   Genes: k141_86_143 or (k141_68_56 and k141_86_143)

158. SALCt
   Salicylate [extracellular space] <=> Salicylate [cytosol]

159. Tripeptide transport (SERGLUGLNtr)
   ATP [cytosol] + H2O [cytosol] + Serine-glutamine-glycine tripeptide [extracellular space] => ADP [cytosol] + H+ [cytosol] + Phosphate [cytosol] + Serine-glutamine-glycine tripeptide [cytosol]
   Genes: k141_129_122 or (k141_159_28 and k141_159_29 and k141_159_30 and k141_159_31 and k141_91_53)

160. L-serine transport via ABC system (periplasm) (SERabcpp)
   ATP [cytosol] + H2O [cytosol] + L-Serine [periplasm] => ADP [cytosol] + H+ [cytosol] + Phosphate [cytosol] + L-Serine [cytosol]
   Genes: k141_49_117 and k141_49_118 and k141_49_119 and k141_5_43

161. L serine reversible transport via proton symport (SERt2r)
   H+ [extracellular space] + L-Serine [extracellular space] => H+ [cytosol] + L-Serine [cytosol]
   Genes: k141_139_107 or k141_68_138 or k141_81_72 or k141_97_31

162. SKMt2
   H+ [extracellular space] + Shikimate [extracellular space] => H+ [cytosol] + Shikimate [cytosol]
   Genes: k141_77_74

163. Siderophore Mediated Iron Acquisition: Staphyloferrin A transport via ABC (SMIA1abc)
   ATP [cytosol] + H2O [cytosol] + Iron bound extracellular staphyloferrin B [extracellular space] => ADP [cytosol] + Fe2+ [cytosol] + H+ [cytosol] + Phosphate [cytosol] + Staphyloferrin B [cytosol]
   Genes: k141_106_61 and k141_155_31 and k141_155_33

164. STFRNBt
   Staphyloferrin B [cytosol] => Staphyloferrin B [extracellular space]

165. Siderophore Mediated Iron Acquisition: Staphyloferrin B transport via ABC (SMIA2abc)
   ATP [cytosol] + H2O [cytosol] + Iron bound extracellular staphyloferrin A [extracellular space] => ADP [cytosol] + Fe2+ [cytosol] + H+ [cytosol] + Phosphate [cytosol] + Staphyloferrin A [cytosol]
   Genes: k141_106_62 and k141_142_14 and k141_155_31

166. Siderophore Mediated Iron Acquisition: Staphyloferrin A export (SMIA1Eabc)
   ATP [cytosol] + H2O [cytosol] + Staphyloferrin A [cytosol] => ADP [cytosol] + H+ [cytosol] + Phosphate [cytosol] + Staphyloferrin A [extracellular space]
   Genes: k141_106_61 and k141_155_31 and k141_155_33

167. Sulfate transport in via proton symport (SO4t2)
   H+ [extracellular space] + Sulfate [extracellular space] => H+ [cytosol] + Sulfate [cytosol]
   Genes: k141_159_67

168. Spermidine transport via ABC system (SPMDabc), EC 3.6.3.31
   ATP [cytosol] + H2O [cytosol] + Spermidine [extracellular space] => ADP [cytosol] + H+ [cytosol] + Phosphate [cytosol] + Spermidine [cytosol]
   Genes: k141_186_74 or k141_186_76 or (k141_186_73 and k141_186_74 and k141_186_76) or (k141_186_73 and k141_186_74 and k141_186_76 and k141_33_18) or (k141_186_73 and k141_186_76 and k141_33_18 and k141_33_19) or (k141_186_74 and k141_186_75 and k141_186_76 and k141_33_16)

169. Sucrose ABC transporter (periplasm) (SUCRabcpp_syn)
   ATP [cytosol] + H2O [cytosol] + Sucrose [periplasm] => ADP [cytosol] + H+ [cytosol] + Phosphate [cytosol] + Sucrose [cytosol]
   Genes: k141_135_103 and k141_135_105

170. Sucrose transport via PEP:Pyr PTS (SUCpts)
   Phosphoenolpyruvate [cytosol] + Sucrose [extracellular space] => Pyruvate [cytosol] + Sucrose 6-phosphate [cytosol]
   Genes: k141_81_104 or k141_86_143 or (k141_81_104 and k141_86_143) or (k141_86_143 and k141_86_155)

171. Sulfoacetate transport via ABC system (SULAabc)
   ATP [cytosol] + H2O [cytosol] + Sulfoacetate [extracellular space] => ADP [cytosol] + H+ [cytosol] + Phosphate [cytosol] + Sulfoacetate [cytosol]
   Genes: k141_18_94 and k141_5_6

172. Sulfate transport via ABC system (SULabc), EC 3.6.3.25
   ATP [cytosol] + H2O [cytosol] + Sulfate [extracellular space] => ADP [cytosol] + H+ [cytosol] + Phosphate [cytosol] + Sulfate [cytosol]
   Genes: k141_86_148 or (k141_34_72 and k141_86_149) or (k141_34_72 and k141_91_122) or (k141_86_149 and k141_91_121) or (k141_91_121 and k141_91_122) or (k141_110_69 and k141_86_148 and k141_86_149 and k141_86_150)

173. Sulfur diffusion (St)
   Sulfur [extracellular space] <=> Sulfur [cytosol]
   Genes: none (spontaneous)

174. Tartrate/succinate antiporter (TARTRt7)
   Succinate [cytosol] + L-tartrate [extracellular space] <=> Succinate [extracellular space] + L-tartrate [cytosol]
   Genes: k141_81_178

175. Taurine transport via ABC system (TAURabc), EC 3.6.3.36
   ATP [cytosol] + H2O [cytosol] + Taurine [extracellular space] => ADP [cytosol] + H+ [cytosol] + Phosphate [cytosol] + Taurine [cytosol]
   Genes: k141_5_5 or k141_5_6 or k141_5_7 or (k141_18_94 and k141_5_6) or (k141_18_92 and k141_18_94 and k141_18_95)

176. Thymidine transport in via proton symport (THMDt2)
   H+ [extracellular space] + Thymidine [extracellular space] => H+ [cytosol] + Thymidine [cytosol]
   Genes: k141_139_112 or k141_139_115 or k141_86_126

177. Thiamine transport via ABC system (THMabc)
   ATP [cytosol] + H2O [cytosol] + Thiamin [extracellular space] => ADP [cytosol] + H+ [cytosol] + Phosphate [cytosol] + Thiamin [cytosol]
   Genes: k141_91_65

178. L threonine reversible transport via proton symport (THRt2r)
   H+ [extracellular space] + L-Threonine [extracellular space] => H+ [cytosol] + L-Threonine [cytosol]
   Genes: k141_81_72

179. Trehalose  transport via ABC system (TREabc)
   ATP [cytosol] + H2O [cytosol] + Trehalose [extracellular space] => ADP [cytosol] + H+ [cytosol] + Phosphate [cytosol] + Trehalose [cytosol]
   Genes: (k141_135_104 and k141_135_106) or (k141_135_106 and k141_49_112)

180. Trehalose transport via PEP:Pyr PTS (TREpts), EC 2.7.1.69
   Phosphoenolpyruvate [cytosol] + Trehalose [extracellular space] => Pyruvate [cytosol] + Alpha,alpha'-Trehalose 6-phosphate [cytosol]
   Genes: (k141_129_108 and k141_186_51) or (k141_68_56 and k141_86_143) or (k141_81_104 and k141_86_143)

181. L tryptophan reversible transport via proton symport (TRPt2r)
   H+ [extracellular space] + L-Tryptophan [extracellular space] => H+ [cytosol] + L-Tryptophan [cytosol]
   Genes: k141_34_29 or k141_81_72

182. Thiosulfate permease (TSULP)
   H+ [extracellular space] + Thiosulfate [extracellular space] => H+ [cytosol] + Thiosulfate [cytosol]
   Genes: k141_29_113

183. Thiosulfate transport via ABC system (TSULabc), EC 3.6.3.25
   ATP [cytosol] + H2O [cytosol] + Thiosulfate [extracellular space] => ADP [cytosol] + H+ [cytosol] + Phosphate [cytosol] + Thiosulfate [cytosol]
   Genes: (k141_34_72 and k141_86_149) or (k141_34_72 and k141_91_122) or (k141_86_149 and k141_91_121) or (k141_91_121 and k141_91_122) or (k141_110_69 and k141_86_148 and k141_86_149 and k141_86_150)

184. Tetradecanoate transport via proton symport (TTDCAt2pp)
   H+ [periplasm] + Tetradecanoate (n-C14:0) [periplasm] => H+ [cytosol] + Tetradecanoate (n-C14:0) [cytosol]
   Genes: k141_86_94

185. Tetracyline/H+ Antiport (TTRCYCtm)
   H+ [extracellular space] + Tetracycline [cytosol] => H+ [cytosol] + Tetracycline [extracellular space]
   Genes: k141_186_4

186. L tyrosine reversible transport via proton symport (TYRt2r)
   H+ [extracellular space] + L-Tyrosine [extracellular space] => H+ [cytosol] + L-Tyrosine [cytosol]
   Genes: k141_34_29 or k141_81_72

187. Urate permease (URATEt_1)
   H+ [extracellular space] + Urate [extracellular space] => H+ [cytosol] + Urate [cytosol]
   Genes: k141_82_51

188. Uracil transport in via proton symport (URAt2)
   H+ [extracellular space] + Uracil [extracellular space] => H+ [cytosol] + Uracil [cytosol]
   Genes: k141_121_12 or k141_18_39 or k141_82_51 or k141_86_216

189. L-valine transport via ABC system (VALabc)
   ATP [cytosol] + H2O [cytosol] + L-Valine [extracellular space] => ADP [cytosol] + H+ [cytosol] + Phosphate [cytosol] + L-Valine [cytosol]
   Genes: k141_18_86 or k141_29_14 or k141_29_15 or k141_91_76 or (k141_49_117 and k141_49_118 and k141_49_119 and k141_49_120)

190. L valine reversible transport via proton symport (VALt2r)
   H+ [extracellular space] + L-Valine [extracellular space] => H+ [cytosol] + L-Valine [cytosol]
   Genes: k141_146_103

191. Xanthine transport in via proton symport (XANt2)
   H+ [extracellular space] + Xanthine [extracellular space] => H+ [cytosol] + Xanthine [cytosol]
   Genes: k141_141_19 or k141_82_46 or k141_82_51

192. Xylotriose ABC transport (XYL3abc)
   ATP [cytosol] + H2O [cytosol] + Xylotriose [extracellular space] => ADP [cytosol] + H+ [cytosol] + Phosphate [cytosol] + Xylotriose [cytosol]
   Genes: k141_122_44

193. Oligo-xylan ABC transport (XYLANabc)
   ATP [cytosol] + H2O [cytosol] + Xylan (4 backbone units, 1 glcur side chain) [extracellular space] => ADP [cytosol] + H+ [cytosol] + Phosphate [cytosol] + Xylan (4 backbone units, 1 glcur side chain) [cytosol]
   Genes: k141_122_44 or (k141_122_43 and k141_139_130 and k141_159_29 and k141_77_54 and k141_77_55)

194. Xylobiose ABC transport (XYLBabc)
   ATP [cytosol] + H2O [cytosol] + Xylobiose [extracellular space] => ADP [cytosol] + H+ [cytosol] + Phosphate [cytosol] + Xylobiose [cytosol]
   Genes: k141_122_44

195. D-xylose transport via ABC system (XYLabc)
   ATP [cytosol] + H2O [cytosol] + D-Xylose [extracellular space] => ADP [cytosol] + H+ [cytosol] + Phosphate [cytosol] + D-Xylose [cytosol]
   Genes: k141_122_44 or (k141_85_88 and k141_85_89) or (k141_122_43 and k141_139_130 and k141_159_29 and k141_77_54 and k141_77_55)

196. D-xylose transport in via proton symport (XYLt2)
   H+ [extracellular space] + D-Xylose [extracellular space] => H+ [cytosol] + D-Xylose [cytosol]
   Genes: k141_135_107 or k141_183_28

197. Facilitated diffusion (r0963)
   Folate [extracellular space] => Folate [cytosol]

198. Acetoin transport via ABC system (ACTNabc)
   R Acetoin [extracellular space] + ATP [cytosol] + H2O [cytosol] => R Acetoin [cytosol] + ADP [cytosol] + H+ [cytosol] + Phosphate [cytosol]
   Genes: k141_186_67 or (k141_186_67 and k141_91_92)

199. Acetoin efflux  via ABC system (ACTNabc1)
   R Acetoin [cytosol] + ATP [cytosol] + H2O [cytosol] => R Acetoin [extracellular space] + ADP [cytosol] + H+ [cytosol] + Phosphate [cytosol]
   Genes: k141_186_67 and k141_91_92

200. Arginineornithine antiporter (ARGORNt3)
   L-Arginine [extracellular space] + L Ornithine [cytosol] <=> L-Arginine [cytosol] + L Ornithine [extracellular space]
   Genes: k141_129_92

201. Ornithine transport in via proton symport (ORNt2)
   H+ [extracellular space] + L Ornithine [extracellular space] => H+ [cytosol] + L Ornithine [cytosol]
   Genes: k141_129_92

202. Cadminum transport out via antiport (CD2t4)
   Cadmium [cytosol] + H+ [extracellular space] + Potassium [extracellular space] => Cadmium [extracellular space] + H+ [cytosol] + Potassium [cytosol]
   Genes: k141_24_3

203. Potassium transport via uniport (facilitated diffusion) (Kt1)
   Potassium [extracellular space] <=> Potassium [cytosol]
   Genes: k141_159_24 or k141_47_11

204. NAKtr
   Potassium [cytosol] + Sodium [extracellular space] => Potassium [extracellular space] + Sodium [cytosol]
   Genes: k141_146_22

205. Potassium ABC transporter (Kabc), EC 3.6.3.10, 3.6.3.12
   ATP [cytosol] + H2O [cytosol] + Potassium [extracellular space] => ADP [cytosol] + H+ [cytosol] + Potassium [cytosol] + Phosphate [cytosol]
   Genes: k141_155_117 or k141_155_118 or (k141_155_117 and k141_155_118) or (k141_155_116 and k141_155_117 and k141_155_118)

206. Ammonium transport out via K+ antiport (NH4t4)
   Potassium [cytosol] + Ammonium [extracellular space] => Potassium [extracellular space] + Ammonium [cytosol]
   Genes: k141_146_48

207. Zinc transport out via antiport (ZN2t4)
   H+ [extracellular space] + Potassium [extracellular space] + Zinc [cytosol] => H+ [cytosol] + Potassium [cytosol] + Zinc [extracellular space]
   Genes: k141_24_3

208. Zinc transport via ABC system (ZNabc), EC 3.6.3.5
   ATP [cytosol] + H2O [cytosol] + Zinc [extracellular space] => ADP [cytosol] + H+ [cytosol] + Phosphate [cytosol] + Zinc [cytosol]
   Genes: k141_178_39 or k141_49_132 or k141_54_6 or (k141_178_38 and k141_178_39) or (k141_178_39 and k141_29_65) or (k141_178_39 and k141_54_4) or (k141_178_39 and k141_178_40 and k141_54_4) or (k141_129_4 and k141_49_139 and k141_49_140 and k141_49_141 and k141_49_142)

209. Choline transport via ABC system (CHLabc)
   ATP [cytosol] + Choline [extracellular space] + H2O [cytosol] => ADP [cytosol] + Choline [cytosol] + H+ [cytosol] + Phosphate [cytosol]
   Genes: k141_139_75 or (k141_139_74 and k141_139_75) or (k141_139_75 and k141_139_77 and k141_68_23)

210. T00114b (CHLabc_rev)
   ATP [cytosol] + Choline [cytosol] + H2O [cytosol] => ADP [cytosol] + Choline [extracellular space] + H+ [cytosol] + Phosphate [cytosol]
   Genes: k141_139_75

211. Cobalt (Co+2) transport via diffusion (extracellular to cytoplasm) (COBALTt5)
   Co2+ [cytosol] <=> Co2+ [extracellular space]
   Genes: k141_110_66 or k141_97_47

212. Cobalt transport via ABC system (COabc)
   ATP [cytosol] + Co2+ [extracellular space] + H2O [cytosol] => ADP [cytosol] + Co2+ [cytosol] + H+ [cytosol] + Phosphate [cytosol]
   Genes: k141_129_169 or k141_139_161 or k141_91_65 or (k141_129_4 and k141_49_139 and k141_49_140 and k141_49_141 and k141_49_142)

213. Copper transport via ABC system (Cuabc), EC 3.6.3.4
   ATP [cytosol] + Copper [extracellular space] + H2O [cytosol] => ADP [cytosol] + Copper [cytosol] + H+ [cytosol] + Phosphate [cytosol]
   Genes: k141_146_17

214. Copper export via ATPase (Cut1), EC 3.6.3.4
   ATP [cytosol] + Copper [cytosol] + H2O [cytosol] => ADP [cytosol] + Copper [extracellular space] + H+ [cytosol] + Phosphate [cytosol]
   Genes: k141_146_17

215. LACLt2
   L-Lactate [extracellular space] <=> L-Lactate [cytosol]
   Genes: k141_141_68

216. L LACt3 (L_LACt3)
   H+ [extracellular space] + L-Lactate [cytosol] => H+ [cytosol] + L-Lactate [extracellular space]
   Genes: k141_129_45

217. Magnesium transport via ABC system (MG2abc), EC 3.6.3.2
   ATP [cytosol] + H2O [cytosol] + Magnesium [extracellular space] => ADP [cytosol] + H+ [cytosol] + Magnesium [cytosol] + Phosphate [cytosol]
   Genes: k141_81_106

218. Magnesium transport in/out via permease (no H+) (MGt5)
   Magnesium [cytosol] <=> Magnesium [extracellular space]
   Genes: k141_110_66 or k141_27_12 or k141_97_47

219. Manganese transport via ABC system (MNabc), EC 3.6.3.35
   ATP [cytosol] + H2O [cytosol] + Manganese [extracellular space] => ADP [cytosol] + H+ [cytosol] + Manganese [cytosol] + Phosphate [cytosol]
   Genes: k141_135_80 or k141_178_39 or (k141_54_5 and k141_54_6) or (k141_178_39 and k141_54_5 and k141_54_7) or (k141_54_4 and k141_54_7 and k141_91_126)

220. T0034b (MNabc_rev), EC 3.6.3.35
   ATP [cytosol] + H2O [cytosol] + Manganese [cytosol] => ADP [cytosol] + H+ [cytosol] + Manganese [extracellular space] + Phosphate [cytosol]
   Genes: k141_178_38

221. Manganese transport in via proton symport (MNt2)
   H+ [extracellular space] + Manganese [extracellular space] => H+ [cytosol] + Manganese [cytosol]
   Genes: k141_86_125

222. Mn2t
   2 H+ [extracellular space] + Manganese [cytosol] => 2 H+ [cytosol] + Manganese [extracellular space]
   Genes: k141_86_125

223. Molybdate transport via ABC system (MOBDabc), EC 3.6.3.29
   ATP [cytosol] + H2O [cytosol] + Molybdate [extracellular space] => ADP [cytosol] + H+ [cytosol] + Molybdate [cytosol] + Phosphate [cytosol]
   Genes: k141_91_121 or k141_91_122 or (k141_129_197 and k141_91_122) or (k141_34_72 and k141_86_149) or (k141_34_72 and k141_91_122) or (k141_86_149 and k141_91_121) or (k141_91_121 and k141_91_122) or (k141_91_122 and k141_91_123) or (k141_91_121 and k141_91_122 and k141_91_123)

224. T06232b (MOBDabc_rev), EC 3.6.3.29
   ATP [cytosol] + H2O [cytosol] + Molybdate [cytosol] => ADP [cytosol] + H+ [cytosol] + Molybdate [extracellular space] + Phosphate [cytosol]
   Genes: k141_129_197 and k141_91_122

225. Nickel transport via ABC system (NIabc), EC 3.6.3.24
   ATP [cytosol] + H2O [cytosol] + Nickel [extracellular space] => ADP [cytosol] + H+ [cytosol] + Nickel [cytosol] + Phosphate [cytosol]
   Genes: k141_142_60 or (k141_122_43 and k141_139_130 and k141_49_141) or (k141_49_139 and k141_49_141 and k141_49_142 and k141_91_51) or (k141_129_4 and k141_49_139 and k141_49_140 and k141_49_141 and k141_49_142)

226. Nickel transport in/out via permease(noH+) (NIt5)
   Nickel [cytosol] <=> Nickel [extracellular space]
   Genes: k141_97_47

227. Nitrite transport in via proton symport, reversible (NO2t2r)
   H+ [extracellular space] + Nitrite [extracellular space] => H+ [cytosol] + Nitrite [cytosol]
   Genes: k141_159_48 or k141_49_30 or k141_86_211

228. Nitrite transport out via proton antiport (NO2t3)
   H+ [extracellular space] + Nitrite [cytosol] => H+ [cytosol] + Nitrite [extracellular space]
   Genes: k141_49_30

229. D-ribose transport via ABC system (RIBabc), EC 3.6.3.17
   ATP [cytosol] + H2O [cytosol] + D-Ribose [extracellular space] => ADP [cytosol] + H+ [cytosol] + Phosphate [cytosol] + D-Ribose [cytosol]
   Genes: k141_49_113 or (k141_135_106 and k141_49_112) or (k141_85_88 and k141_85_89) or (k141_135_106 and k141_49_112 and k141_49_114) or (k141_5_45 and k141_77_30 and k141_85_89) or (k141_85_88 and k141_85_89 and k141_85_90) or (k141_85_87 and k141_85_88 and k141_85_89 and k141_85_90)

230. D ribose transport out via ABC system (RIBabc1)
   ATP [cytosol] + H2O [cytosol] + D-Ribose [cytosol] => ADP [cytosol] + H+ [cytosol] + Phosphate [cytosol] + D-Ribose [extracellular space]
   Genes: k141_85_87 and k141_85_88 and k141_85_89 and k141_85_90